SRR9206461.asm1 (Gibbons-Lab/2021_microbiome_course_data): Arginine and proline metabolism
Organism: an organism or community that the file does not name
26 reactions and 21 genes.
The model file names no subsystems; reactions are grouped by the subsystem or pathway that their identifiers have in BiGG, VMH, KEGG or MetaCyc, so a group may be only a fragment of its pathway.

- 4-Aminobutanoate + 2-Oxoglutarate -> L-Glutamate + Succinic semialdehyde in the cytosol. 4-aminobutyrate transaminase (EC 2.6.1.19), encoded by k141_38_320.
- N2-Acetyl-L-ornithine + 2-Oxoglutarate <-> N-Acetyl-L-glutamate 5-semialdehyde + L-Glutamate in the cytosol. Acetylornithine transaminase (EC 2.6.1.11), encoded by k141_37_142 or k141_38_320.
- N-Acetyl-L-glutamate 5-semialdehyde + NADP+ + Phosphate <-> N-Acetyl-L-glutamyl 5-phosphate + H+ + NADPH in the cytosol. N-acetyl-g-glutamyl-phosphate reductase (EC 1.2.1.38), encoded by k141_38_348.
- ATP + L-Glutamate -> ADP + L-Glutamate 5-phosphate in the cytosol. Glutamate 5-kinase (EC 2.7.2.11), encoded by k141_12_63 or k141_12_64.
- L-Glutamate 5-phosphate + H+ + NADPH -> L-Glutamate 5-semialdehyde + NADP+ + Phosphate in the cytosol. Glutamate-5-semialdehyde dehydrogenase (EC 1.2.1.41), encoded by k141_12_63.
- L-Glutamate 5-semialdehyde -> 1-Pyrroline-5-carboxylate + H2O + H+ in the cytosol. L-glutamate 5-semialdehyde dehydratase (spontaneous), spontaneous (no gene).
- 1-Pyrroline-5-carboxylate + 2 H+ + NADPH -> NADP+ + L-Proline in the cytosol. Pyrroline-5-carboxylate reductase (EC 1.5.1.2), encoded by k141_62_167.
- Ornithine <-> Ammonium + L-Proline in the cytosol. Ornithine cyclodeaminase (EC 4.3.1.12), encoded by k141_38_340.
- 1-Pyrroline-5-carboxylate + 2 H+ + NADH -> NAD+ + L-Proline in the cytosol. Pyrroline-5-carboxylate reductase(nadh) (EC 1.5.1.2, 1.5.99.8), encoded by k141_62_167.
- 2-Oxoglutarate + Ornithine <-> L-Glutamate 5-semialdehyde + L-Glutamate in the cytosol. Ornithine transaminase (EC 2.6.1.13), encoded by k141_37_142 or k141_38_320.
- L-Glutamate 5-phosphate + H+ + NADH -> L-Glutamate 5-semialdehyde + NAD+ + Phosphate in the cytosol. Glutamate 5 semialdehyde dehydrogenase (EC 1.2.1.41), encoded by k141_12_63.
- N-Acetyl-L-glutamate + ATP -> N-Acetyl-L-glutamyl 5-phosphate + ADP in the cytosol. Acetylglutamate kinase (EC 2.7.2.8), encoded by k141_38_318.
- N2-Acetyl-L-ornithine + H2O -> Acetate + Ornithine in the cytosol. Acetylornithine deacetylase (EC 3.5.1.14, 3.5.1.16), encoded by k141_37_658.
- Carbamoyl phosphate + Ornithine <-> L-Citrulline + H+ + Phosphate in the cytosol. Ornithine carbamoyltransferase (EC 2.1.3.3), encoded by k141_38_319 or k141_59_36.
- L-Aspartate + ATP + L-Citrulline -> AMP + N(omega)-(L-Arginino)succinate + H+ + Diphosphate in the cytosol. Argininosuccinate synthase (EC 6.3.4.5), encoded by k141_38_316 or k141_38_349.
- N(omega)-(L-Arginino)succinate <-> L-Arginine + Fumarate in the cytosol. Argininosuccinate lyase (EC 4.3.2.1), encoded by k141_38_316.
- L-Arginine + H+ -> Agmatine + CO2 in the cytosol. Arginine decarboxylase (EC 4.1.1.19), encoded by k141_62_70.
- Agmatine + H2O -> Putrescine + Urea in the cytosol. Agmatinase (EC 3.5.3.11), encoded by k141_59_181.
- 2-Oxoglutarate + Putrescine -> 4-Aminobutanal + L-Glutamate in the cytosol. Putrescine Transaminase (EC 2.6.1.29, 2.6.1.82), encoded by k141_37_142.
- L-Arginine <-> D-Arginine in the cytosol. Arginine racemase, encoded by k141_63_40.
- H+ + Ornithine -> CO2 + Putrescine in the cytosol. Ornithine Decarboxylase (EC 4.1.1.17), encoded by k141_62_70.
- H2O + L-Prolinylglycine -> Glycine + L-Proline in the cytosol. Aminopeptidase (pro-gly), encoded by k141_56_13.
- 2 ATP + L-Glutamine + H2O + Bicarbonate -> 2 ADP + Carbamoyl phosphate + L-Glutamate + 2 H+ + Phosphate in the cytosol. Carbamoyl-phosphate synthase (glutamine-hydrolysing) (EC 6.3.5.5), encoded by k141_59_36 or k141_59_43 or k141_59_44 or (k141_59_43 and k141_59_44).
- L 1 Pyrroline 3 hydroxy 5 carboxylate + 2 H+ + NADPH <-> Trans 4 Hydroxy L proline + NADP+ in the cytosol. L hydroxyproline reductase  NADP (EC 1.5.1.12, 1.5.1.2), no gene assigned.
- L 1 Pyrroline 3 hydroxy 5 carboxylate + 2 H2O + NAD+ -> L erythro 4 Hydroxyglutamate + H+ + NADH in the cytosol. L-1-pyrroline-3-hydroxy-5-carboxylate dehydrogenase (EC 1.2.1.88, 1.5.1.12), no gene assigned.
- 2-Oxoglutarate + L erythro 4 Hydroxyglutamate -> 4 Hydroxy 2 oxoglutarate + L-Glutamate in the cytosol. L erythro 4 Hydroxyglutamate2 oxoglutarate aminotransferase (EC 2.6.1.23), encoded by k141_40_24 or k141_59_157.